One subsystem of Lactobacillus plantarum 4_3 (Tjmoutinho/Lactobacillus), a genome-scale metabolic model of Lactiplantibacillus plantarum 4_3: 3 reactions and 5 genes.
The model file names no subsystems; reactions are grouped by the subsystem or pathway that their identifiers have in BiGG, VMH, KEGG or MetaCyc, so a group may be only a fragment of its pathway.

reaction | equation | compartment | EC | gene rule | PMID
ATP:acetate phosphotransferase | ATP + Acetate <-> ADP + Acetylphosphate | cytosol | 2.7.2.1, 2.7.2.15 | 1382366_._3_._peg_._1056 or 1382366_._3_._peg_._64 or 1382366_._3_._peg_._988 | -
acetyl-CoA:phosphate acetyltransferase | Phosphate + Acetyl-CoA <-> CoA + Acetylphosphate | cytosol | 2.3.1.8 | 1382366_._3_._peg_._953 | -
L-arginine:taurine amidinotransferase | L-Arginine + Taurine <-> Ornithine + Taurocyamine | cytosol | 2.1.4.1 | 1382366_._3_._peg_._44 | -

Genes: 1382366_._3_._peg_._1056, 1382366_._3_._peg_._64, 1382366_._3_._peg_._988, 1382366_._3_._peg_._44, 1382366_._3_._peg_._953

Subsystem: Taurine and hypotaurine metabolism